Primary bile acid biosynthesis in Lactobacillus helveticus
Subsystem of Lactobacillus helveticus strain D75 (Tjmoutinho/Lactobacillus), a genome-scale metabolic model of Lactobacillus helveticus. It holds 4 reactions and 1 gene.
The model file names no subsystems; reactions are grouped by the subsystem or pathway that their identifiers have in BiGG, VMH, KEGG or MetaCyc, so a group may be only a fragment of its pathway.

reaction | equation | compartment | EC | gene rule | PMID
chenodeoxycholoyltaurine amidohydrolase | H2O + Taurochenodeoxycholate <=> Taurine + Chenodiol | cytosol | 3.5.1.24, 3.5.1.74 | 1587__SBML_DOT2SBML_DOT__peg_._393 | -
Taurocholate amidohydrolase | H2O + Taurocholate <=> Taurine + Cholate | cytosol | 3.5.1.24 | 1587__SBML_DOT2SBML_DOT__peg_._393 | -
Glycocholate amidohydrolase | H2O + Glycocholate <=> Glycine + Cholate | cytosol | 3.5.1.24 | 1587__SBML_DOT2SBML_DOT__peg_._393 | -
Glycochenodeoxycholate amidohydrolase | H2O + Glycochenodeoxycholate <=> Glycine + Chenodiol | cytosol | 3.5.1.24 | 1587__SBML_DOT2SBML_DOT__peg_._393 | -